One subsystem of AC (cumbof/muODE), a genome-scale metabolic model of an organism or community that the file does not name: 14 reactions and 5 genes.

reaction | equation | compartment | EC | gene rule | PMID
UTP:alpha-D-glucose-1-phosphate uridylyltransferase | UTP + Glucose-1-phosphate <=> PPi + UDP-glucose | cytosol | 2.7.7.64, 2.7.7.9 | CP102254_1_2659 | -
ATP:D-fructose 6-phosphotransferase | ATP + D-Fructose => H+ + ADP + D-fructose-6-phosphate | cytosol | 2.7.1.1, 2.7.1.2 | CP102254_1_2760 | -
D-glucose-6-phosphate aldose-ketose-isomerase | D-glucose-6-phosphate <=> D-fructose-6-phosphate | cytosol | 5.3.1.9 | CP102254_1_3398 | -
beta-D-Glucose 6-phosphate ketol-isomerase | beta-D-Glucose 6-phosphate <=> D-fructose-6-phosphate | cytosol | 5.3.1.9 | CP102254_1_3398 | -
alpha-D-Glucose 1-phosphate 1,6-phosphomutase | Glucose-1-phosphate <=> D-glucose-6-phosphate | cytosol | 5.4.2.2 | CP102254_1_3395 | -
alpha-D-Glucose 6-phosphate ketol-isomerase | D-glucose-6-phosphate <=> beta-D-Glucose 6-phosphate | cytosol | 5.3.1.9 | CP102254_1_3398 | -
alpha-D-glucose 1,6-phosphomutase | Glucose-1-phosphate <=> beta-D-Glucose 6-phosphate | cytosol | 5.4.2.2 | CP102254_1_3395 | -
D-Ribose 1,5-phosphomutase | Ribose 1-phosphate <=> ribose-5-phosphate | cytosol | 5.4.2.7 | CP102254_1_1578 or CP102254_1_3395 | -
alpha-D-Hexose 1-phosphate 1,6-phosphomutase | alpha-D-Hexose 1-phosphate <=> alpha-D-Hexose 6-phosphate | cytosol | 5.4.2.2 | CP102254_1_3395 | -
UTP:beta-L-arabinose-1-phosphate uridylyltransferase | UTP + beta-L-Arabinose 1-phosphate <=> PPi + UDP-L-arabinose | cytosol | 2.7.7.64, 2.7.7.9 | CP102254_1_2659 | -
ATP:D-fructose 6-phosphotransferase | ATP + D-Fructose => H+ + ADP + 6-O-phosphonato-beta-D-fructofuranose | cytosol | 2.7.1.1, 2.7.1.2 | CP102254_1_2760 | -
alpha-D-Glucose 6-phosphate ketol-isomerase | 6-O-phosphonato-alpha-D-glucopyranose <=> 6-O-phosphonato-beta-D-fructofuranose | cytosol | 5.3.1.9 | CP102254_1_3398 | -
D-Ribose 1,5-phosphomutase | Ribose 1-phosphate <=> alpha-D-Ribose 5-phosphate | cytosol | 5.4.2.7 | CP102254_1_1578 or CP102254_1_3395 | -
ATP:D-fructose 6-phosphotransferase | ATP + FRUCTOSE => H+ + ADP + 6-O-phosphonato-beta-D-fructofuranose | cytosol | 2.7.1.1, 2.7.1.2 | CP102254_1_2760 | -

Subsystem: sucrose degradation II (sucrose synthase)